A KEGG organism pathway
Organism: Aliarcobacter butzleri ED-1 (Prokaryotes > Bacteria > Campylobacterota > Aliarcobacter)
The steps and any description are KEGG's general ones. This genome's genes are matched to them by orthology.

[Reactions]
* 1-Acyl-sn-glycerol 3-phosphate => Phosphatidate. Phosphatidate + CoA <=> 1-Acyl-sn-glycerol 3-phosphate + Acyl-CoA (R02241, EC 2.3.1.51). Catalysed by 1-acyl-sn-glycerol-3-phosphate acyltransferase: ABED_1920.
* Acyl phosphate + sn-Glycerol 3-phosphate => 1-Acyl-sn-glycerol 3-phosphate. Acyl phosphate + sn-Glycerol 3-phosphate <=> 1-Acyl-sn-glycerol 3-phosphate + Orthophosphate (R12241, EC 2.3.1.275). Catalysed by acyl phosphate:glycerol-3-phosphate acyltransferase: ABED_1841.
* 1,2-Diacyl-sn-glycerol => Phosphatidate. ATP + 1,2-Diacyl-sn-glycerol <=> ADP + Phosphatidate (R02240, EC 2.7.1.107). Catalysed by diacylglycerol kinase (ATP): ABED_2143.
* Glycerol <=> D-Glyceraldehyde. Glycerol + NADP+ <=> D-Glyceraldehyde + NADPH + H+ (R01041, EC 1.1.1.2). Catalysed by alcohol dehydrogenase (NADP+): ABED_0731.
* Acyl-[acyl-carrier protein] => Acyl phosphate. Acyl-[acyl-carrier protein] + Orthophosphate <=> Acyl phosphate + Acyl-carrier protein (R12240, EC 2.3.1.274). Catalysed by phosphate acyltransferase: ABED_0277.

The pathway described above: Glycerolipid metabolism - Aliarcobacter butzleri ED-1
KEGG pathway abt00561
Class: Metabolism > Lipid metabolism
